# Ubiquinone and other terpenoid-quinone biosynthesis - Halobacterium sp. GSL-19
KEGG pathway hags00130
Organism: Halobacterium sp. GSL-19 (Prokaryotes > Archaea > Methanobacteriota > Halobacterium)
The steps and any description are KEGG's general ones. This genome's genes are matched to them by orthology.
Class: Metabolism > Metabolism of cofactors and vitamins

Ubiquinone (UQ), also called coenzyme Q, and plastoquinone (PQ) are electron carriers in oxidative phosphorylation and photosynthesis, respectively. The quinoid nucleus of ubiquinone is derived from the shikimate pathway; 4-hydroxybenzoate is directly formed from chorismate in bacteria, while it can be formed from either chorismate or tyrosine in yeast. The following biosynthesis of terpenoid moiety involves reactions of prenylation, decarboxylation, and three hydroxylations alternating with three methylations. The order of these reactions are somewhat different between bacteria and yeast. Phylloquinone (vitamin K1), menaquinone (vitamin K2), and tocopherol (vitamin E) are fat-soluble vitamins. Phylloquinone is a compound present in all photosynthetic plants serving as a cofactor for photosystem I-mediated electron transport. Menaquinone is an obligatory component of the electron-transfer pathway in bacteria.

## Menaquinone biosynthesis, chorismate (+ polyprenyl-PP) => menaquinol (module M00116, partly present)
Step 1: Chorismate <=> Isochorismate (R01717, EC 5.4.4.2). Catalysed by menaquinone-specific isochorismate synthase: JT689_05685.
Step 2: Isochorismate => 2-Succinyl-5-enolpyruvyl-6-hydroxy-3-cyclohexene-1-carboxylate. Isochorismate + 2-Oxoglutarate <=> 2-Succinyl-5-enolpyruvyl-6-hydroxy-3-cyclohexene-1-carboxylate + CO2 (R08165, EC 2.2.1.9). Catalysed by 2-succinyl-5-enolpyruvyl-6-hydroxy-3-cyclohexene-1-carboxylate synthase: menD (JT689_05680).
Step 3: 2-Succinyl-5-enolpyruvyl-6-hydroxy-3-cyclohexene-1-carboxylate => (1R,6R)-6-Hydroxy-2-succinylcyclohexa-2,4-diene-1-carboxylate. Reaction R08166. No gene is listed for this step.
Step 4: (1R,6R)-6-Hydroxy-2-succinylcyclohexa-2,4-diene-1-carboxylate => 2-Succinylbenzoate. Reaction R04031. No gene is listed for this step.
Step 5: 2-Succinylbenzoate => 2-Succinylbenzoyl-CoA. ATP + 2-Succinylbenzoate + CoA <=> AMP + Diphosphate + 2-Succinylbenzoyl-CoA (R04030, EC 6.2.1.26). Catalysed by o-succinylbenzoate---CoA ligase: JT689_05655.
Step 6: 2-Succinylbenzoyl-CoA <=> 1,4-Dihydroxy-2-naphthoyl-CoA. 2-Succinylbenzoyl-CoA <=> 1,4-Dihydroxy-2-naphthoyl-CoA + H2O (R07263, EC 4.1.3.36). Catalysed by naphthoate synthase: JT689_05675.
Step 7: 1,4-Dihydroxy-2-naphthoyl-CoA => 1,4-Dihydroxy-2-naphthoate. Reaction R07262. No gene is listed for this step.
Step 8: 1,4-Dihydroxy-2-naphthoate + all-trans-Polyprenyl diphosphate => Demethylmenaquinol. all-trans-Polyprenyl diphosphate + 1,4-Dihydroxy-2-naphthoate <=> Demethylmenaquinol + Diphosphate + CO2 (R10757, EC 2.5.1.74). Catalysed by 1,4-dihydroxy-2-naphthoate polyprenyltransferase: JT689_05665.
Step 9: Demethylmenaquinol => Menaquinol. Reaction R09736. No gene is listed for this step.
